AGORA2 Escherichia coli BCE032 MS 12: N-glycan degradation
Organism: Escherichia coli BCE032 MS 12
7 reactions and 6 genes.

1. CMP-N-acetylneuraminate:alpha-N-acetylneuraminyl-2,3-beta-D-galactoside alpha-2,8-N-acetylneuraminyltransferase (ANANBGANANT)
   CMP-N-acetyl-beta-neuraminate(2-) + alpha-N-acetylneuraminosyl-(2->3)-beta-D-galactosyl-(1->4)-beta-D-glucosylceramide(1-) <=> CMP + GD3 + H+  (cytosol)
   Genes: ECBCE032MS12_RS02265

2. CMP-N-acetylneuraminate:alpha-N-acetylneuraminyl-2,3-beta-D-galactoside alpha-2,8-N-acetylneuraminyltransferase (ANANGAANT)
   alpha-N-Acetylneuraminyl-2,3-beta-D-galactosyl-R + CMP-N-acetyl-beta-neuraminate(2-) <=> alpha-N-Acetylneuraminyl-2,8-alpha-N-acetylneuraminyl-2,3-beta-D- galactosyl-R + CMP + H+  (cytosol)
   Genes: ECBCE032MS12_RS02265

3. Acylneuraminyl hydrolase (ANH)
   N-acetylneuraminate + GT1b <=> GQ1 + H2O  (cytosol)
   Genes: WP_000871505.1

4. Acylneuraminyl hydrolase (ANMNLH)
   N-acetylneuraminate + D-galactosyl-N-acylsphingosine + H+ <=> N-Acetylneuraminyl-Galactosylceramide + H2O  (cytosol)
   Genes: WP_000871505.1

5. beta-L-galactose-1-phosphate phosphohydrolase (BGALPPH)
   D-galactopyranose 1-phosphate + H2O <=> L-Galactose + phosphate  (cytosol)
   Genes: WP_001299673.1

6. D-Galactosyl-N-acetyl-D-galactosaminyl-(N-acetylneuraminyl)-D- galactosyl-D-glucosylceramide galactohydrolase (GAGDGGCGH)
   ganglioside GM1 + H2O <=> N-Acetyl-D-galactosaminyl-1,4-beta-N-acetylneuraminyl-2,3-alpha-D- galactosyl-1,4-beta-D-glucosylceramide + D-Galactose  (cytosol)
   Genes: ECBCE032MS12_RS01885

7. UDP-alpha-D-galactose:D-galactosyl-(1->4)-beta-D-glucosyl-R 3-beta-galactosyltransferase (GALGGT)
   D-Galactosyl-1,4-beta-D-glucosyl-R + UDP-D-galactose(2-) <=> D-Galactosyl-1,3-beta-D-galactosyl-1,4-beta-D-glucosyl-R + H+ + UDP  (cytosol)
   Genes: ECBCE032MS12_RS00995 or WP_000139680.1

Genes: ECBCE032MS12_RS02265, WP_000871505.1, WP_001299673.1, ECBCE032MS12_RS01885, ECBCE032MS12_RS00995, WP_000139680.1